Organism: Mus musculus
Category: Metabolite Pathway / Metabolic
Propagated by homology from SMP0018057

## Summary
A triglyceride (TG, triacylglycerol, TAG, or triacylglyceride) is an ester derived from glycerol and three fatty acids. Triglycerides are the main constituents of body fat in humans and other animals, as well as vegetable fat. They are also present in the blood to enable the bidirectional transference of adipose fat and blood glucose from the liver, and are a major component of human skin oils (Wikipedia). De novo biosynthesis of triglycerides is also known as the phosphatidic acid pathway, and it is mainly associated with the liver and adipose tissue. All membrane-localized enzymes are coloured dark green in the image. First, dihydroxyacetone phosphate (or glycerone phosphate) from glycolysis is used by the cytosolic enzyme glycerol-3-phosphate dehydrogenase [NAD(+)] to synthesize sn-glycerol 3-phosphate. Second, the mitochondrial outer membrane enzyme glycerol-3-phosphate acyltransferase esterifies an acyl-group to the sn-1 position of sn-glycerol 3-phosphate to form 1-acyl-sn-glycerol 3-phosphate (lysophosphatidic acid or LPA). The next three steps are localized to the endoplasmic reticulum membrane. The enzyme 1-acyl-sn-glycerol-3-phosphate acyltransferase converts LPA into phosphatidic acid (1,2-diacyl-sn-glycerol 3-phosphate) by esterifying an acyl-group to the sn-2 position of the glycerol backbone. Next, magnesium-dependent phosphatidate phosphatase catalyzes the conversion of phosphatidic acid into diacylglycerol. Last, the enzyme diacylglycerol O-acyltransferase synthesizes triacylglycerol from diacylglycerol and a fatty acyl-CoA.

## Proteins
Diacylglycerol O-acyltransferase 1 (Dgat1, Q9Z2A7); Glycerol-3-phosphate acyltransferase 1, mitochondrial (Gpam, Q61586); Phosphatidate phosphatase LPIN1 (Lpin1, Q91ZP3); 1-acyl-sn-glycerol-3-phosphate acyltransferase beta (Agpat2, Q8K3K7); Glycerol-3-phosphate dehydrogenase [NAD(+)], cytoplasmic (Gpd1, P13707)

## Metabolites
Adrenoyl-CoA; Coenzyme A; DG(16:0/22:4(7Z,10Z,13Z,16Z)/0:0); Dihydroxyacetone phosphate; Glycerol 3-phosphate; Hydrogen Ion; LPA(16:0/0:0); NAD; NADH; Nervonoyl-CoA; PA(16:0/22:4(7Z,10Z,13Z,16Z)); Palmityl-CoA; Phosphate; TG(16:0/22:4(7Z,10Z,13Z,16Z)/24:1(15Z)); Water

## Reactions and transport
1. NADH + Dihydroxyacetone phosphate + Hydrogen Ion => NAD + Glycerol 3-phosphate; enzyme: Glycerol-3-phosphate dehydrogenase [NAD(+)], cytoplasmic (Gpd1)
2. Palmityl-CoA + Glycerol 3-phosphate => Coenzyme A + LPA(16:0/0:0); enzyme: Glycerol-3-phosphate acyltransferase 1, mitochondrial (Gpam)
3. Transport: LPA(16:0/0:0) [Mitochondrial Outer Membrane] => LPA(16:0/0:0) [Endoplasmic Reticulum Membrane]
4. LPA(16:0/0:0) + Adrenoyl-CoA => Coenzyme A + PA(16:0/22:4(7Z,10Z,13Z,16Z)); enzyme: 1-acyl-sn-glycerol-3-phosphate acyltransferase beta (Agpat2)
5. PA(16:0/22:4(7Z,10Z,13Z,16Z)) + Water => DG(16:0/22:4(7Z,10Z,13Z,16Z)/0:0) + Phosphate; enzyme: Phosphatidate phosphatase LPIN1 (Lpin1)
6. Nervonoyl-CoA + DG(16:0/22:4(7Z,10Z,13Z,16Z)/0:0) => TG(16:0/22:4(7Z,10Z,13Z,16Z)/24:1(15Z)) + Coenzyme A; enzyme: Diacylglycerol O-acyltransferase 1 (Dgat1)

## Linked pathways
Glycolysis via Dihydroxyacetone phosphate

## References
PMID 8944226, PMID 3027100, PMID 3755721, PMID 3015943, PMID 11792863, PMID 11138012, PMID 16141072

Pathway: De Novo Triacylglycerol Biosynthesis TG(16:0/22:4(7Z,10Z,13Z,16Z)/24:1(15Z)) (SMP0065456, PW066466)